Sulfur metabolism in Lactobacillus amylovorus (strain GRL 1118)
Subsystem of Path2Models BMID000000142174, a genome-scale metabolic model of Lactobacillus amylovorus (strain GRL 1118). It holds 2 reactions and 2 genes.
The model assigns no subsystems; reactions are grouped by the KEGG pathway of their KEGG reaction, so a group may be only a fragment of its pathway. Arrows are two-way because the pipeline did not curate directions.

1. O3-acetyl-L-serine:hydrogen-sulfide 2-amino-2-carboxyethyltransferase (MNXR30965_i), EC 2.5.1.47, 2.5.1.49, 2.5.1.65, 4.2.99.8
   acetate + L-cysteine zwitterion <-> O-acetyl-L-serine zwitterion + hydrogen sulfide  (intracellular)
   Genes: cysK

2. Succinyl-CoA:L-homoserine O-succinyltransferase (MNXR3051_i), EC 2.3.1.46
   CoA + O-succinyl-L-homoserinate(1-) <-> L-homoserine zwitterion + succinyl-CoA(5-)  (intracellular)
   Genes: LAB52_RS06265

Genes: cysK, LAB52_RS06265